A KEGG organism pathway
Organism: Wolbachia endosymbiont strain TRS of Brugia malayi (Prokaryotes > Bacteria > Alphaproteobacteria > Wolbachia)
Genes are placed on KEGG's reference pathway by orthology. The organism may not use every step.

## Reaction sequence 1
1) Pyruvate + Thiamin diphosphate => 2-(alpha-Hydroxyethyl)thiamine diphosphate. Pyruvate + Thiamin diphosphate <=> 2-(alpha-Hydroxyethyl)thiamine diphosphate + CO2 (R00014, EC 1.2.4.1). Catalysed by pyruvate dehydrogenase E1 component subunit alpha: Wbm0207; pyruvate dehydrogenase E1 component subunit beta: Wbm0666.
2) 2-(alpha-Hydroxyethyl)thiamine diphosphate + Enzyme N6-(lipoyl)lysine <=> [Dihydrolipoyllysine-residue acetyltransferase] S-acetyldihydrolipoyllysine + Thiamin diphosphate (R03270, EC 1.2.4.1). Catalysed by pyruvate dehydrogenase E1 component subunit alpha: Wbm0207; pyruvate dehydrogenase E1 component subunit beta: Wbm0666.
3) [Dihydrolipoyllysine-residue acetyltransferase] S-acetyldihydrolipoyllysine => Acetyl-CoA + Enzyme N6-(dihydrolipoyl)lysine. Acetyl-CoA + Enzyme N6-(dihydrolipoyl)lysine <=> CoA + [Dihydrolipoyllysine-residue acetyltransferase] S-acetyldihydrolipoyllysine (R02569, EC 2.3.1.12). Catalysed by pyruvate dehydrogenase E2 component (dihydrolipoyllysine-residue acetyltransferase): Wbm0747.
* Alternative to steps 1-3: Pyruvate => Acetyl-CoA. Pyruvate + CoA + NAD+ <=> Acetyl-CoA + CO2 + NADH + H+ (R00209, EC 1.2.1.104). Catalysed by pyruvate dehydrogenase E1 component subunit alpha: Wbm0207; pyruvate dehydrogenase E1 component subunit beta: Wbm0666; dihydrolipoyl dehydrogenase: Wbm0559, Wbm0561; pyruvate dehydrogenase E2 component (dihydrolipoyllysine-residue acetyltransferase): Wbm0747.
4) Enzyme N6-(dihydrolipoyl)lysine <=> Enzyme N6-(lipoyl)lysine. Enzyme N6-(dihydrolipoyl)lysine + NAD+ <=> Enzyme N6-(lipoyl)lysine + NADH + H+ (R07618, EC 1.8.1.4). Catalysed by dihydrolipoyl dehydrogenase: Wbm0559, Wbm0561.

## Reaction sequence 2
1) Octanoyl-[acp] => [Lipoyl-carrier protein E2]-N6-octanoyl-L-lysine. Octanoyl-[acp] + Lipoyl-carrier protein E2 <=> [Lipoyl-carrier protein E2]-N6-octanoyl-L-lysine + Acyl-carrier protein (R12427, EC 2.3.1.181). Catalysed by lipoyl(octanoyl) transferase: Wbm0235.
2) [Lipoyl-carrier protein E2]-N6-octanoyl-L-lysine => Enzyme N6-(dihydrolipoyl)lysine. [Lipoyl-carrier protein E2]-N6-octanoyl-L-lysine + [Fe-S] cluster scaffold protein carrying a [4Fe-4S]2+ cluster + 2 S-Adenosyl-L-methionine + 2 Reduced [2Fe-2S] ferredoxin + 8 H+ <=> Enzyme N6-(dihydrolipoyl)lysine + [Fe-S] cluster scaffold protein + 2 Hydrogen sulfide + 4 Fe2+ + 2 L-Methionine + 2 5'-Deoxyadenosine + 2 Oxidized [2Fe-2S] ferredoxin (R12423, EC 2.8.1.8). Catalysed by lipoyl synthase: Wbm0303.
3) From the substrate of step 1: Octanoyl-[acp] => [Glycine cleavage system H]-N6-octanoyl-L-lysine. Octanoyl-[acp] + Glycine cleavage system H <=> [Glycine cleavage system H]-N6-octanoyl-L-lysine + Acyl-carrier protein (R12428, EC 2.3.1.181). Catalysed by lipoyl(octanoyl) transferase: Wbm0235.
4) [Glycine cleavage system H]-N6-octanoyl-L-lysine => Dihydrolipoylprotein. [Glycine cleavage system H]-N6-octanoyl-L-lysine + [Fe-S] cluster scaffold protein carrying a [4Fe-4S]2+ cluster + 2 S-Adenosyl-L-methionine + 2 Reduced [2Fe-2S] ferredoxin + 8 H+ <=> Dihydrolipoylprotein + [Fe-S] cluster scaffold protein + 2 Hydrogen sulfide + 4 Fe2+ + 2 L-Methionine + 2 5'-Deoxyadenosine + 2 Oxidized [2Fe-2S] ferredoxin (R12424, EC 2.8.1.8). Catalysed by lipoyl synthase: Wbm0303.

## Further reactions
* Dihydrolipoylprotein <=> Lipoylprotein. Dihydrolipoylprotein + NAD+ <=> Lipoylprotein + NADH + H+ (R03815, EC 1.8.1.4). Catalysed by dihydrolipoyl dehydrogenase: Wbm0559, Wbm0561.
* 2-Oxoglutarate + Thiamin diphosphate => 3-Carboxy-1-hydroxypropyl-ThPP. 2-Oxoglutarate + Thiamin diphosphate <=> 3-Carboxy-1-hydroxypropyl-ThPP + CO2 (R00621, EC 1.2.4.2). Catalysed by 2-oxoglutarate dehydrogenase E1 component: Wbm0395.
* 3-Carboxy-1-hydroxypropyl-ThPP + Enzyme N6-(lipoyl)lysine <=> [Dihydrolipoyllysine-residue succinyltransferase] S-succinyldihydrolipoyllysine + Thiamin diphosphate (R03316, EC 1.2.4.2). Catalysed by 2-oxoglutarate dehydrogenase E1 component: Wbm0395.
* [Dihydrolipoyllysine-residue succinyltransferase] S-glutaryldihydrolipoyllysine => Enzyme N6-(dihydrolipoyl)lysine + Glutaryl-CoA. Glutaryl-CoA + Enzyme N6-(dihydrolipoyl)lysine <=> CoA + [Dihydrolipoyllysine-residue succinyltransferase] S-glutaryldihydrolipoyllysine (R02571, EC 2.3.1.61). Catalysed by 2-oxoglutarate dehydrogenase E2 component (dihydrolipoamide succinyltransferase): Wbm0108.
* [Dihydrolipoyllysine-residue succinyltransferase] S-succinyldihydrolipoyllysine => Succinyl-CoA + Enzyme N6-(dihydrolipoyl)lysine. Succinyl-CoA + Enzyme N6-(dihydrolipoyl)lysine <=> CoA + [Dihydrolipoyllysine-residue succinyltransferase] S-succinyldihydrolipoyllysine (R02570, EC 2.3.1.61). Catalysed by 2-oxoglutarate dehydrogenase E2 component (dihydrolipoamide succinyltransferase): Wbm0108.

The pathway described above: Lipoic acid metabolism - Wolbachia endosymbiont strain TRS of Brugia malayi
KEGG pathway wbm00785
Class: Metabolism > Metabolism of cofactors and vitamins

## Modules complete in this genome
* Pyruvate oxidation, pyruvate => acetyl-CoA (M00307)
* Lipoic acid biosynthesis, plants and bacteria, octanoyl-ACP => dihydrolipoyl-E2/H (M00881)
